One subsystem of Latilactobacillus_curvatus_ELA214117_testmultiplegenomes (TheMEMOLab/SalmonMicrobialGenomeAtlas_SMGA), a genome-scale metabolic model of Latilactobacillus curvatus: 7 reactions and 10 genes.
The model file names no subsystems; reactions are grouped by the subsystem or pathway that their identifiers have in BiGG, VMH, KEGG or MetaCyc, so a group may be only a fragment of its pathway.

1. L threonine ammonia lyase 2 oxobutanoate forming, EC 4.3.1.19
   L-Threonine => Ammonium + 2-Oxobutanoate  (cytosol)
   Genes: Latilactobacillus_curvatus_ELA214117__testmultiplegenomes.RAST.CDS.1902

2. ATP R glycerate 3 phosphotransferase, EC 2.7.1.31
   ATP + glyc_R => ADP + H+ + 3-Phospho-D-glycerate  (cytosol)
   Genes: Latilactobacillus_curvatus_ELA214117__testmultiplegenomes.RAST.CDS.125

3. 3 Phospho D glycerate NAD plus 2 oxidoreductase, EC 1.1.1.95
   NAD+ + 3-Phospho-D-glycerate <=> H+ + NADH + 3-Phosphohydroxypyruvate  (cytosol)
   Genes: Latilactobacillus_curvatus_ELA214117__testmultiplegenomes.RAST.CDS.1262

4. R08557, EC 1.1.1.1
   NAD+ + Choline <=> H+ + NADH + Betaine aldehyde  (cytosol)
   Genes: Latilactobacillus_curvatus_ELA214117__testmultiplegenomes.RAST.CDS.1786 or Latilactobacillus_curvatus_ELA214117__testmultiplegenomes.RAST.CDS.861 or Latilactobacillus_curvatus_ELA214117__testmultiplegenomes.RAST.CDS.1247

5. L serine ammonia lyase, EC 4.2.1.13, 4.3.1.17, 4.3.1.19
   L-Serine => Pyruvate + Ammonium  (cytosol)
   Genes: (Latilactobacillus_curvatus_ELA214117__testmultiplegenomes.RAST.CDS.776 and Latilactobacillus_curvatus_ELA214117__testmultiplegenomes.RAST.CDS.775) or Latilactobacillus_curvatus_ELA214117__testmultiplegenomes.RAST.CDS.1902

6. 5 10 Methylenetetrahydrofolate glycine hydroxymethyltransferase, EC 2.1.2.1
   H2O + Glycine + 5,10-Methylenetetrahydrofolate <=> L-Serine + 5,6,7,8-Tetrahydrofolate  (cytosol)
   Genes: Latilactobacillus_curvatus_ELA214117__testmultiplegenomes.RAST.CDS.375

7. S aminomethyldihydrolipoylprotein 6S tetrahydrofolate aminomethyltransferase ammonia forming, EC 2.1.2.10
   5,6,7,8-Tetrahydrofolate + S Aminomethyldihydrolipoylprotein => Ammonium + 5,10-Methylenetetrahydrofolate + Dihydrolipolprotein  (cytosol)
   Genes: Latilactobacillus_curvatus_ELA214117__testmultiplegenomes.RAST.CDS.392

Genes: Latilactobacillus_curvatus_ELA214117__testmultiplegenomes.RAST.CDS.776, Latilactobacillus_curvatus_ELA214117__testmultiplegenomes.RAST.CDS.775, Latilactobacillus_curvatus_ELA214117__testmultiplegenomes.RAST.CDS.1902, Latilactobacillus_curvatus_ELA214117__testmultiplegenomes.RAST.CDS.375, Latilactobacillus_curvatus_ELA214117__testmultiplegenomes.RAST.CDS.1262, Latilactobacillus_curvatus_ELA214117__testmultiplegenomes.RAST.CDS.125, Latilactobacillus_curvatus_ELA214117__testmultiplegenomes.RAST.CDS.392, Latilactobacillus_curvatus_ELA214117__testmultiplegenomes.RAST.CDS.1786, Latilactobacillus_curvatus_ELA214117__testmultiplegenomes.RAST.CDS.861, Latilactobacillus_curvatus_ELA214117__testmultiplegenomes.RAST.CDS.1247

Subsystem: Glycine, serine and threonine metabolism